Biosynthesis of cofactors - Tatumella citrea (part 1 of 2)
KEGG pathway tci01240
Organism: Tatumella citrea (Prokaryotes > Bacteria > Enterobacteria > Tatumella)
Derived from the reference map by orthology, which does not show that the pathway is active here.
Class: Pathway map

Heme biosynthesis, plants and bacteria, glutamate => heme (module M00121, complete in this genome):
1) L-Glutamate => L-Glutamyl-tRNA(Glu). tRNA(Glu) + L-Glutamate + ATP <=> L-Glutamyl-tRNA(Glu) + Diphosphate + AMP (R05578, EC 6.1.1.17). Catalysed by glutamyl-tRNA synthetase: A7K98_14240.
2) L-Glutamyl-tRNA(Glu) => (S)-4-Amino-5-oxopentanoate. L-Glutamyl-tRNA(Glu) + NADPH + H+ <=> (S)-4-Amino-5-oxopentanoate + tRNA(Glu) + NADP+ (R04109, EC 1.2.1.70). Catalysed by glutamyl-tRNA reductase: A7K98_08355.
3) (S)-4-Amino-5-oxopentanoate => 5-Aminolevulinate. 5-Aminolevulinate <=> (S)-4-Amino-5-oxopentanoate (R02272, EC 5.4.3.8). Catalysed by glutamate-1-semialdehyde 2,1-aminomutase: A7K98_15960.
4) 5-Aminolevulinate => Porphobilinogen. 2 5-Aminolevulinate <=> Porphobilinogen + 2 H2O (R00036, EC 4.2.1.24). Catalysed by porphobilinogen synthase: A7K98_00125.
5) Porphobilinogen => Hydroxymethylbilane. 4 Porphobilinogen + H2O <=> Hydroxymethylbilane + 4 Ammonia (R00084, EC 2.5.1.61). Catalysed by hydroxymethylbilane synthase: A7K98_18715.
6) Hydroxymethylbilane => Uroporphyrinogen III. Hydroxymethylbilane <=> Uroporphyrinogen III + H2O (R03165, EC 4.2.1.75). Catalysed by uroporphyrinogen-III synthase: A7K98_18720.
7) Uroporphyrinogen III => Coproporphyrinogen III. Uroporphyrinogen III <=> Coproporphyrinogen III + 4 CO2 (R03197, EC 4.1.1.37). Catalysed by uroporphyrinogen decarboxylase: A7K98_18335.
8) Coproporphyrinogen III => Protoporphyrinogen IX. Coproporphyrinogen III + Oxygen <=> Protoporphyrinogen IX + 2 CO2 + 2 H2O (R03220, EC 1.3.3.3). Catalysed by coproporphyrinogen III oxidase: A7K98_14465. Alternatively: Coproporphyrinogen III + 2 S-Adenosyl-L-methionine <=> Protoporphyrinogen IX + 2 CO2 + 2 L-Methionine + 2 5'-Deoxyadenosine (R06895, EC 1.3.98.3). Catalysed by oxygen-independent coproporphyrinogen III oxidase: A7K98_20805.
9) Protoporphyrinogen IX => Protoporphyrin. Protoporphyrinogen IX + 3 Quinone <=> Protoporphyrin + 3 Hydroquinone (R09489, EC 1.3.5.3). Catalysed by menaquinone-dependent protoporphyrinogen oxidase: A7K98_18480.
10) Protoporphyrin => Heme. Protoporphyrin + Fe2+ <=> Heme + 2 H+ (R00310, EC 4.98.1.1). Catalysed by protoporphyrin/coproporphyrin ferrochelatase: A7K98_05520.

Pimeloyl-ACP biosynthesis, BioC-BioH pathway, malonyl-ACP => pimeloyl-ACP (module M00572, complete in this genome):
1) Malonyl-[acyl-carrier protein] => Malonyl-[acp] methyl ester. S-Adenosyl-L-methionine + Malonyl-[acyl-carrier protein] <=> S-Adenosyl-L-homocysteine + Malonyl-[acp] methyl ester (R09543, EC 2.1.1.197). Catalysed by malonyl-CoA O-methyltransferase: A7K98_06405.
2) Malonyl-[acp] methyl ester => 3-Ketoglutaryl-[acp] methyl ester. Malonyl-[acp] methyl ester + Malonyl-[acyl-carrier protein] <=> 3-Ketoglutaryl-[acp] methyl ester + CO2 + Acyl-carrier protein (R10115, EC 2.3.1.179, 2.3.1.41). Catalysed by 3-oxoacyl-[acyl-carrier-protein] synthase I: A7K98_13830; 3-oxoacyl-[acyl-carrier-protein] synthase II: A7K98_07570.
3) 3-Ketoglutaryl-[acp] methyl ester => 3-Hydroxyglutaryl-[acp] methyl ester. 3-Ketoglutaryl-[acp] methyl ester + NADPH + H+ <=> 3-Hydroxyglutaryl-[acp] methyl ester + NADP+ (R10116, EC 1.1.1.100). Catalysed by 3-oxoacyl-[acyl-carrier protein] reductase: A7K98_01970, fabG (A7K98_07560).
4) 3-Hydroxyglutaryl-[acp] methyl ester => Enoylglutaryl-[acp] methyl ester. 3-Hydroxyglutaryl-[acp] methyl ester <=> Enoylglutaryl-[acp] methyl ester + H2O (R10117, EC 4.2.1.59). Catalysed by 3-hydroxyacyl-[acyl-carrier-protein] dehydratase: A7K98_15855.
5) Enoylglutaryl-[acp] methyl ester => Glutaryl-[acp] methyl ester. Enoylglutaryl-[acp] methyl ester + NADPH + H+ <=> Glutaryl-[acp] methyl ester + NADP+ (R10118, EC 1.3.1.10). Catalysed by enoyl-[acyl-carrier protein] reductase I: A7K98_10140.
6) Glutaryl-[acp] methyl ester => 3-Ketopimeloyl-[acp] methyl ester. Glutaryl-[acp] methyl ester + Malonyl-[acyl-carrier protein] <=> 3-Ketopimeloyl-[acp] methyl ester + CO2 + Acyl-carrier protein (R10119, EC 2.3.1.179, 2.3.1.41). Catalysed by 3-oxoacyl-[acyl-carrier-protein] synthase I: A7K98_13830; 3-oxoacyl-[acyl-carrier-protein] synthase II: A7K98_07570.
7) 3-Ketopimeloyl-[acp] methyl ester => 3-Hydroxypimeloyl-[acp] methyl ester. 3-Ketopimeloyl-[acp] methyl ester + NADPH + H+ <=> 3-Hydroxypimeloyl-[acp] methyl ester + NADP+ (R10120, EC 1.1.1.100). Catalysed by 3-oxoacyl-[acyl-carrier protein] reductase: A7K98_01970, fabG.
8) 3-Hydroxypimeloyl-[acp] methyl ester => Enoylpimeloyl-[acp] methyl ester. 3-Hydroxypimeloyl-[acp] methyl ester <=> Enoylpimeloyl-[acp] methyl ester + H2O (R10121, EC 4.2.1.59). Catalysed by 3-hydroxyacyl-[acyl-carrier-protein] dehydratase: A7K98_15855.
9) Enoylpimeloyl-[acp] methyl ester => Pimeloyl-[acyl-carrier protein] methyl ester. Enoylpimeloyl-[acp] methyl ester + NADPH + H+ <=> Pimeloyl-[acyl-carrier protein] methyl ester + NADP+ (R10122, EC 1.3.1.10). Catalysed by enoyl-[acyl-carrier protein] reductase I: A7K98_10140.
10) Pimeloyl-[acyl-carrier protein] methyl ester => Pimeloyl-[acyl-carrier protein]. Pimeloyl-[acyl-carrier protein] methyl ester + H2O <=> Pimeloyl-[acyl-carrier protein] + Methanol (R09725, EC 3.1.1.85). Catalysed by pimeloyl-[acyl-carrier protein] methyl ester esterase: A7K98_00285.

Riboflavin biosynthesis, plants and bacteria, GTP => riboflavin/FMN/FAD (module M00125, complete in this genome):
1) GTP => 2,5-Diamino-6-(5-phospho-D-ribosylamino)pyrimidin-4(3H)-one. GTP + 4 H2O <=> Formate + 2,5-Diamino-6-(5-phospho-D-ribosylamino)pyrimidin-4(3H)-one + 2 Orthophosphate (R00425, EC 3.5.4.25). Catalysed by GTP cyclohydrolase II: A7K98_10195.
2) 2,5-Diamino-6-(5-phospho-D-ribosylamino)pyrimidin-4(3H)-one => 5-Amino-6-(5'-phosphoribosylamino)uracil. 2,5-Diamino-6-(5-phospho-D-ribosylamino)pyrimidin-4(3H)-one + H2O <=> 5-Amino-6-(5'-phosphoribosylamino)uracil + Ammonia (R03459, EC 3.5.4.26). Catalysed by diaminohydroxyphosphoribosylaminopyrimidine deaminase / 5-amino-6-(5-phosphoribosylamino)uracil reductase: A7K98_05230.
3) 5-Amino-6-(5'-phosphoribosylamino)uracil => 5-Amino-6-(5'-phospho-D-ribitylamino)uracil. 5-Amino-6-(5'-phospho-D-ribitylamino)uracil + NADP+ <=> 5-Amino-6-(5'-phosphoribosylamino)uracil + NADPH + H+ (R03458, EC 1.1.1.193). Catalysed by diaminohydroxyphosphoribosylaminopyrimidine deaminase / 5-amino-6-(5-phosphoribosylamino)uracil reductase: A7K98_05230.
4) 5-Amino-6-(5'-phospho-D-ribitylamino)uracil => 5-Amino-6-(1-D-ribitylamino)uracil. 5-Amino-6-(5'-phospho-D-ribitylamino)uracil + H2O <=> 5-Amino-6-(1-D-ribitylamino)uracil + Orthophosphate (R07280, EC 3.1.3.104). Catalysed by FMN hydrolase / 5-amino-6-(5-phospho-D-ribitylamino)uracil phosphatase: A7K98_18680.
5) New starting compound: D-Ribulose 5-phosphate => L-3,4-Dihydroxybutan-2-one 4-phosphate. D-Ribulose 5-phosphate <=> L-3,4-Dihydroxybutan-2-one 4-phosphate + Formate (R07281, EC 4.1.99.12). Catalysed by 3,4-dihydroxy 2-butanone 4-phosphate synthase: A7K98_03240.
6) 5-Amino-6-(1-D-ribitylamino)uracil + L-3,4-Dihydroxybutan-2-one 4-phosphate => 6,7-Dimethyl-8-(D-ribityl)lumazine. 5-Amino-6-(1-D-ribitylamino)uracil + L-3,4-Dihydroxybutan-2-one 4-phosphate <=> 6,7-Dimethyl-8-(D-ribityl)lumazine + 2 H2O + Orthophosphate (R04457, EC 2.5.1.78). Catalysed by 6,7-dimethyl-8-ribityllumazine synthase: A7K98_05235.
7) 6,7-Dimethyl-8-(D-ribityl)lumazine => Riboflavin. 2 6,7-Dimethyl-8-(D-ribityl)lumazine <=> Riboflavin + 5-Amino-6-(1-D-ribitylamino)uracil (R00066, EC 2.5.1.9). Catalysed by riboflavin synthase: A7K98_08680.
8) Riboflavin => FMN. ATP + Riboflavin <=> ADP + FMN (R00549, EC 2.7.1.26). Catalysed by riboflavin kinase / FMN adenylyltransferase: A7K98_16420.
9) FMN => FAD. ATP + FMN <=> Diphosphate + FAD (R00161, EC 2.7.7.2). Catalysed by riboflavin kinase / FMN adenylyltransferase: A7K98_16420.

Ubiquinone biosynthesis, prokaryotes, chorismate (+ polyprenyl-PP) => ubiquinol (module M00117, complete in this genome):
1) Chorismate <=> 4-Hydroxybenzoate. 4-Hydroxybenzoate + Pyruvate <=> Chorismate (R01302, EC 4.1.3.40). Catalysed by chorismate lyase: A7K98_18165.
2) 4-Hydroxybenzoate + all-trans-Polyprenyl diphosphate => 4-Hydroxy-3-polyprenylbenzoate. all-trans-Polyprenyl diphosphate + 4-Hydroxybenzoate <=> 4-Hydroxy-3-polyprenylbenzoate + Diphosphate (R05000, EC 2.5.1.39). Catalysed by 4-hydroxybenzoate polyprenyltransferase: A7K98_18160.
3) 4-Hydroxy-3-polyprenylbenzoate => 2-Polyprenylphenol. 2-Polyprenylphenol + CO2 <=> 4-Hydroxy-3-polyprenylbenzoate (R04985, EC 4.1.1.98). Catalysed by 4-hydroxy-3-polyprenylbenzoate decarboxylase: A7K98_18515; flavin prenyltransferase: A7K98_13750, A7K98_19075.
4) 2-Polyprenylphenol => 2-Polyprenyl-6-hydroxyphenol. 2-Polyprenylphenol + NADPH + H+ + Oxygen <=> 2-Polyprenyl-6-hydroxyphenol + NADP+ + H2O (R08768, EC 1.14.13.240). Catalysed by 2-polyprenylphenol 6-hydroxylase: A7K98_04125.
5) 2-Polyprenyl-6-hydroxyphenol => 2-Polyprenyl-6-methoxyphenol. 2-Polyprenyl-6-hydroxyphenol + S-Adenosyl-L-methionine <=> 2-Polyprenyl-6-methoxyphenol + S-Adenosyl-L-homocysteine (R08769, EC 2.1.1.222). Catalysed by 2-polyprenyl-6-hydroxyphenyl methylase / 3-demethylubiquinone-9 3-methyltransferase: A7K98_13565.
6) 2-Polyprenyl-6-methoxyphenol => 2-Methoxy-6-all-trans-polyprenyl-1,4-benzoquinol. 2-Polyprenyl-6-methoxyphenol + Oxygen <=> 2-Methoxy-6-all-trans-polyprenyl-1,4-benzoquinol + H2O (R12658, EC 1.14.13.-). Catalysed by 2-octaprenyl-6-methoxyphenol hydroxylase: A7K98_04120.
7) 2-Methoxy-6-all-trans-polyprenyl-1,4-benzoquinol => 5-Methoxy-2-methyl-3-(all-trans-polyprenyl)benzene-1,4-diol. S-Adenosyl-L-methionine + 2-Methoxy-6-all-trans-polyprenyl-1,4-benzoquinol <=> S-Adenosyl-L-homocysteine + 5-Methoxy-2-methyl-3-(all-trans-polyprenyl)benzene-1,4-diol (R09737, EC 2.1.1.201). Catalysed by demethylmenaquinone methyltransferase / 2-methoxy-6-polyprenyl-1,4-benzoquinol methylase: A7K98_18555.
8) 5-Methoxy-2-methyl-3-(all-trans-polyprenyl)benzene-1,4-diol => 3-Demethylubiquinol. 5-Methoxy-2-methyl-3-(all-trans-polyprenyl)benzene-1,4-diol + Reduced acceptor + Oxygen <=> 3-Demethylubiquinol + Acceptor + H2O (R12067, EC 1.14.99.60). Catalysed by 3-demethoxyubiquinol 3-hydroxylase: ubiF (A7K98_06030).
9) 3-Demethylubiquinol => Ubiquinol. S-Adenosyl-L-methionine + 3-Demethylubiquinol <=> S-Adenosyl-L-homocysteine + Ubiquinol (R12657, EC 2.1.1.64). Catalysed by 2-polyprenyl-6-hydroxyphenyl methylase / 3-demethylubiquinone-9 3-methyltransferase: A7K98_13565.

Tetrahydrofolate biosynthesis, GTP => THF (module M00126, complete in this genome):
1) GTP => Formamidopyrimidine nucleoside triphosphate. GTP + H2O <=> Formamidopyrimidine nucleoside triphosphate (R00428, EC 3.5.4.16). Catalysed by GTP cyclohydrolase IA: A7K98_13360; GTP cyclohydrolase IB: A7K98_17965.
2) Formamidopyrimidine nucleoside triphosphate => 2,5-Diaminopyrimidine nucleoside triphosphate. Formamidopyrimidine nucleoside triphosphate + H2O <=> 2,5-Diaminopyrimidine nucleoside triphosphate + Formate (R05046, EC 3.5.4.16). Catalysed by GTP cyclohydrolase IA: A7K98_13360; GTP cyclohydrolase IB: A7K98_17965.
3) 2,5-Diaminopyrimidine nucleoside triphosphate <=> 2,5-Diamino-6-(5'-triphosphoryl-3',4'-trihydroxy-2'-oxopentyl)-amino-4-oxopyrimidine (R05048, EC 3.5.4.16). Catalysed by GTP cyclohydrolase IA: A7K98_13360; GTP cyclohydrolase IB: A7K98_17965.
4) 2,5-Diamino-6-(5'-triphosphoryl-3',4'-trihydroxy-2'-oxopentyl)-amino-4-oxopyrimidine => 7,8-Dihydroneopterin 3'-triphosphate. 7,8-Dihydroneopterin 3'-triphosphate + H2O <=> 2,5-Diamino-6-(5'-triphosphoryl-3',4'-trihydroxy-2'-oxopentyl)-amino-4-oxopyrimidine (R04639, EC 3.5.4.16). Catalysed by GTP cyclohydrolase IA: A7K98_13360; GTP cyclohydrolase IB: A7K98_17965.
5) 7,8-Dihydroneopterin 3'-triphosphate => Dihydroneopterin phosphate. 7,8-Dihydroneopterin 3'-triphosphate + H2O <=> Dihydroneopterin phosphate + Diphosphate (R04638, EC 3.6.1.67). Catalysed by dihydroneopterin triphosphate diphosphatase: A7K98_10780.
6) Dihydroneopterin phosphate => 7,8-Dihydroneopterin. Reaction R04621. No gene is listed for this step.
Alternative to steps 5-6: 7,8-Dihydroneopterin 3'-triphosphate => 7,8-Dihydroneopterin. 7,8-Dihydroneopterin 3'-triphosphate + 3 H2O <=> 7,8-Dihydroneopterin + 3 Orthophosphate (R04620, EC 3.1.3.1). Catalysed by alkaline phosphatase: A7K98_01855.
7) 7,8-Dihydroneopterin => 6-(Hydroxymethyl)-7,8-dihydropterin. 7,8-Dihydroneopterin <=> Glycolaldehyde + 6-(Hydroxymethyl)-7,8-dihydropterin (R03504, EC 4.1.2.25). Catalysed by 7,8-dihydroneopterin aldolase/epimerase/oxygenase: A7K98_03200.
8) 6-(Hydroxymethyl)-7,8-dihydropterin => 6-Hydroxymethyl-7,8-dihydropterin diphosphate. ATP + 6-(Hydroxymethyl)-7,8-dihydropterin <=> AMP + 6-Hydroxymethyl-7,8-dihydropterin diphosphate (R03503, EC 2.7.6.3). Catalysed by 2-amino-4-hydroxy-6-hydroxymethyldihydropteridine diphosphokinase: A7K98_16000.
9) From the product of step 7: 6-(Hydroxymethyl)-7,8-dihydropterin => Dihydropteroate. 6-(Hydroxymethyl)-7,8-dihydropterin + 4-Aminobenzoate <=> Dihydropteroate + H2O (R03066, EC 2.5.1.15). Catalysed by dihydropteroate synthase: A7K98_01240.
10) From the product of step 8: 6-Hydroxymethyl-7,8-dihydropterin diphosphate => Dihydropteroate. 6-Hydroxymethyl-7,8-dihydropterin diphosphate + 4-Aminobenzoate <=> Diphosphate + Dihydropteroate (R03067, EC 2.5.1.15). Catalysed by dihydropteroate synthase: A7K98_01240.
11) Dihydropteroate => Dihydrofolate. ATP + Dihydropteroate + L-Glutamate <=> ADP + Orthophosphate + Dihydrofolate (R02237, EC 6.3.2.12, 6.3.2.17). Catalysed by dihydrofolate synthase / folylpolyglutamate synthase: A7K98_13770.
12) Dihydrofolate <=> Tetrahydrofolate. Tetrahydrofolate + NAD+ <=> Dihydrofolate + NADH + H+ (R00936, EC 1.5.1.3). Catalysed by dihydrofolate reductase: folA (A7K98_16370). Alternatively: Tetrahydrofolate + NADP+ <=> Dihydrofolate + NADPH + H+ (R00939, EC 1.5.1.3). Catalysed by dihydrofolate reductase: folA.

Thiamine biosynthesis, prokaryotes, AIR (+ DXP/tyrosine) => TMP/TPP (module M00127, complete in this genome):
1) Sulfur-carrier protein => Adenylyl-[sulfur-carrier protein]. Sulfur-carrier protein + ATP <=> Adenylyl-[sulfur-carrier protein] + Diphosphate (R07459, EC 2.7.7.73). Catalysed by sulfur carrier protein ThiS adenylyltransferase: A7K98_18355.
2) Adenylyl-[sulfur-carrier protein] => Thiocarboxy-[sulfur-carrier protein]. [Enzyme]-S-sulfanylcysteine + Adenylyl-[sulfur-carrier protein] + Reduced acceptor <=> AMP + Thiocarboxy-[sulfur-carrier protein] + [Enzyme]-cysteine + Acceptor (R07461, EC 2.8.1.4). Catalysed by tRNA uracil 4-sulfurtransferase: A7K98_05270.
3) New starting compound: L-Tyrosine => Iminoglycine. L-Tyrosine + S-Adenosyl-L-methionine + Reduced acceptor <=> Iminoglycine + 4-Cresol + 5'-Deoxyadenosine + L-Methionine + Acceptor (R10246, EC 4.1.99.19). Catalysed by 2-iminoacetate synthase: A7K98_18370.
4) 1-Deoxy-D-xylulose 5-phosphate + Iminoglycine + Thiocarboxy-[sulfur-carrier protein] => 2-[(2R,5Z)-2-Carboxy-4-methylthiazol-5(2H)-ylidene]ethyl phosphate. 1-Deoxy-D-xylulose 5-phosphate + Iminoglycine + Thiocarboxy-[sulfur-carrier protein] <=> 2-[(2R,5Z)-2-Carboxy-4-methylthiazol-5(2H)-ylidene]ethyl phosphate + Sulfur-carrier protein + 2 H2O (R10247, EC 2.8.1.10). Catalysed by thiazole synthase: A7K98_18365.
5) 2-[(2R,5Z)-2-Carboxy-4-methylthiazol-5(2H)-ylidene]ethyl phosphate => 2-(2-Carboxy-4-methylthiazol-5-yl)ethyl phosphate. Reaction R09977. No gene is listed for this step.
6) New starting compound: Aminoimidazole ribotide => 4-Amino-2-methyl-5-(phosphooxymethyl)pyrimidine. Aminoimidazole ribotide + S-Adenosyl-L-methionine <=> 4-Amino-2-methyl-5-(phosphooxymethyl)pyrimidine + 5'-Deoxyadenosine + L-Methionine + Formate + CO (R03472, EC 4.1.99.17). Catalysed by phosphomethylpyrimidine synthase: A7K98_18345.
7) 4-Amino-2-methyl-5-(phosphooxymethyl)pyrimidine => 4-Amino-5-hydroxymethyl-2-methylpyrimidine diphosphate. ATP + 4-Amino-2-methyl-5-(phosphooxymethyl)pyrimidine <=> ADP + 4-Amino-5-hydroxymethyl-2-methylpyrimidine diphosphate (R04509, EC 2.7.4.7). Catalysed by hydroxymethylpyrimidine/phosphomethylpyrimidine kinase: A7K98_13265.
8) 4-Amino-5-hydroxymethyl-2-methylpyrimidine diphosphate + 2-(2-Carboxy-4-methylthiazol-5-yl)ethyl phosphate => Thiamin monophosphate. 4-Amino-5-hydroxymethyl-2-methylpyrimidine diphosphate + 2-(2-Carboxy-4-methylthiazol-5-yl)ethyl phosphate <=> Thiamin monophosphate + Diphosphate + CO2 (R10712, EC 2.5.1.3). Catalysed by thiamine-phosphate pyrophosphorylase: A7K98_18350.
9) Thiamin monophosphate => Thiamin diphosphate. ATP + Thiamin monophosphate <=> ADP + Thiamin diphosphate (R00617, EC 2.7.4.16). Catalysed by thiamine-monophosphate kinase: A7K98_05245.

Siroheme biosynthesis, glutamyl-tRNA => siroheme (module M00846, complete in this genome):
1) L-Glutamyl-tRNA(Glu) => (S)-4-Amino-5-oxopentanoate. Reaction R04109 (A7K98_08355), as in step 2 of module M00121.
2) (S)-4-Amino-5-oxopentanoate => 5-Aminolevulinate. Reaction R02272 (A7K98_15960), as in step 3 of module M00121.
3) 5-Aminolevulinate => Porphobilinogen. Reaction R00036 (A7K98_00125), as in step 4 of module M00121.
4) Porphobilinogen => Hydroxymethylbilane. Reaction R00084 (A7K98_18715), as in step 5 of module M00121.
5) Hydroxymethylbilane => Uroporphyrinogen III. Reaction R03165 (A7K98_18720), as in step 6 of module M00121.
6) Uroporphyrinogen III => Precorrin 2. 2 S-Adenosyl-L-methionine + Uroporphyrinogen III <=> 2 S-Adenosyl-L-homocysteine + Precorrin 2 (R03194, EC 2.1.1.107). Catalysed by uroporphyrin-III C-methyltransferase / precorrin-2 dehydrogenase / sirohydrochlorin ferrochelatase: A7K98_04790; uroporphyrin-III C-methyltransferase: A7K98_20590; uroporphyrin-III C-methyltransferase: A7K98_18725.
7) Precorrin 2 => Sirohydrochlorin. Precorrin 2 + NAD+ <=> Sirohydrochlorin + NADH + H+ (R03947, EC 1.3.1.76). Catalysed by uroporphyrin-III C-methyltransferase / precorrin-2 dehydrogenase / sirohydrochlorin ferrochelatase: A7K98_04790.
8) Sirohydrochlorin => Siroheme. Siroheme + 2 H+ <=> Fe2+ + Sirohydrochlorin (R02864, EC 4.99.1.4). Catalysed by uroporphyrin-III C-methyltransferase / precorrin-2 dehydrogenase / sirohydrochlorin ferrochelatase: A7K98_04790.

Ubiquinone biosynthesis, O2-independent, prokaryotes, chorismate (+ polyprenyl-PP) => ubiquinol (module M00989, complete in this genome):
1) Chorismate <=> 4-Hydroxybenzoate. Reaction R01302 (A7K98_18165), as in step 1 of module M00117.
2) 4-Hydroxybenzoate + all-trans-Polyprenyl diphosphate => 4-Hydroxy-3-polyprenylbenzoate. Reaction R05000 (A7K98_18160), as in step 2 of module M00117.
3) 4-Hydroxy-3-polyprenylbenzoate => 2-Polyprenylphenol. Reaction R04985 (A7K98_18515, A7K98_13750, A7K98_19075), as in step 3 of module M00117.
4) 2-Polyprenylphenol => 2-Polyprenyl-6-hydroxyphenol. 2-Polyprenylphenol + Prephenate + Acceptor <=> 2-Polyprenyl-6-hydroxyphenol + Phenylpyruvate + CO2 + Reduced acceptor (R13439, EC 1.97.1.15). Catalysed by 2-(all-trans-polyprenyl)phenol 6-hydroxylase (prephenate) UbiU: A7K98_01320; 2-(all-trans-polyprenyl)phenol 6-hydroxylase (prephenate) UbiV: A7K98_01315.
5) 2-Polyprenyl-6-hydroxyphenol => 2-Polyprenyl-6-methoxyphenol. Reaction R08769 (A7K98_13565), as in step 5 of module M00117.
6) 2-Polyprenyl-6-methoxyphenol => 2-Methoxy-6-all-trans-polyprenyl-1,4-benzoquinol. 2-Polyprenyl-6-methoxyphenol + Prephenate + Acceptor <=> 2-Methoxy-6-all-trans-polyprenyl-1,4-benzoquinol + Phenylpyruvate + CO2 + Reduced acceptor (R13440, EC 1.97.1.15). Catalysed by 2-(all-trans-polyprenyl)phenol 6-hydroxylase (prephenate) UbiU: A7K98_01320; 2-(all-trans-polyprenyl)phenol 6-hydroxylase (prephenate) UbiV: A7K98_01315.
7) 2-Methoxy-6-all-trans-polyprenyl-1,4-benzoquinol => 5-Methoxy-2-methyl-3-(all-trans-polyprenyl)benzene-1,4-diol. Reaction R09737 (A7K98_18555), as in step 7 of module M00117.
8) 5-Methoxy-2-methyl-3-(all-trans-polyprenyl)benzene-1,4-diol => 3-Demethylubiquinol. 5-Methoxy-2-methyl-3-(all-trans-polyprenyl)benzene-1,4-diol + Prephenate + Acceptor <=> 3-Demethylubiquinol + Phenylpyruvate + CO2 + Reduced acceptor (R13441, EC 1.97.1.15). Catalysed by 2-(all-trans-polyprenyl)phenol 6-hydroxylase (prephenate) UbiU: A7K98_01320; 2-(all-trans-polyprenyl)phenol 6-hydroxylase (prephenate) UbiV: A7K98_01315.
9) 3-Demethylubiquinol => Ubiquinol. Reaction R12657 (A7K98_13565), as in step 9 of module M00117.

Pyridoxal phosphate biosynthesis, erythrose-4P => pyridoxal-P (module M00124, complete in this genome):
1) D-Erythrose 4-phosphate <=> 4-Phospho-D-erythronate. D-Erythrose 4-phosphate + NAD+ + H2O <=> 4-Phospho-D-erythronate + NADH + H+ (R01825, EC 1.2.1.72). Catalysed by D-erythrose 4-phosphate dehydrogenase: A7K98_04035.
2) 4-Phospho-D-erythronate <=> 2-Oxo-3-hydroxy-4-phosphobutanoate. 4-Phospho-D-erythronate + NAD+ <=> 2-Oxo-3-hydroxy-4-phosphobutanoate + NADH + H+ (R04210, EC 1.1.1.290). Catalysed by erythronate-4-phosphate dehydrogenase: A7K98_13795.
